One subsystem of GCF_964249795.1 (pascalaldo/bigg_models_data), a genome-scale metabolic model of an organism or community that the file does not name: 30 reactions and 52 genes.
The model file names no subsystems; reactions are grouped by the subsystem or pathway that their identifiers have in BiGG, VMH, KEGG or MetaCyc, so a group may be only a fragment of its pathway.

reaction | equation | compartment | EC | gene rule | PMID
Acetaldehyde reversible transport | Acetaldehyde [extracellular space] <=> Acetaldehyde [cytosol] | several | - | none (spontaneous) | -
N-acetyl-D-mannosamine transport via PTS | N-Acetyl-D-mannosamine [extracellular space] + Phosphoenolpyruvate [cytosol] => N-Acetyl-D-mannosamine 6-phosphate [cytosol] + Pyruvate [cytosol] | several | - | CLOINNGCF_964249795_13125 or (CLOINNGCF_964249795_00870 and CLOINNGCF_964249795_18590) | -
L alanine reversible transport via proton symport | L-Alanine [extracellular space] + H+ [extracellular space] => L-Alanine [cytosol] + H+ [cytosol] | several | - | CLOINNGCF_964249795_01315 or CLOINNGCF_964249795_06575 | -
Alanine-Sodium symporter | L-Alanine [extracellular space] + Sodium [extracellular space] => L-Alanine [cytosol] + Sodium [cytosol] | several | - | CLOINNGCF_964249795_01315 or CLOINNGCF_964249795_06575 | -
Biotin uptake | Biotin [extracellular space] + H+ [extracellular space] => Biotin [cytosol] + H+ [cytosol] | several | - | CLOINNGCF_964249795_00720 | -
Benzoate transport (diffusion) | Benzoate [extracellular space] <=> Benzoate [cytosol] | several | - | none (spontaneous) | -
CO2 transporter via diffusion | CO2 [extracellular space] <=> CO2 [cytosol] | several | - | none (spontaneous) | -
Deoxycytidine transport in via proton symport | Deoxycytidine [extracellular space] + H+ [extracellular space] => Deoxycytidine [cytosol] + H+ [cytosol] | several | - | - | -
Deoxyribose transport via ABC system | ATP [cytosol] + Deoxyribose [extracellular space] + H2O [cytosol] => ADP [cytosol] + Deoxyribose [cytosol] + H+ [cytosol] + Phosphate [cytosol] | several | - | CLOINNGCF_964249795_00270 and CLOINNGCF_964249795_02700 | -
Iron  II  transport | Fe2+ [extracellular space] => Fe2+ [cytosol] | several | - | CLOINNGCF_964249795_01300 or CLOINNGCF_964249795_11750 or CLOINNGCF_964249795_12760 or CLOINNGCF_964249795_12765 or CLOINNGCF_964249795_13155 or CLOINNGCF_964249795_13160 or CLOINNGCF_964249795_13165 or CLOINNGCF_964249795_16945 or CLOINNGCF_964249795_20170 | -
Fructose transport via PEP:Pyr PTS (f6p generating) | D-Fructose [extracellular space] + Phosphoenolpyruvate [cytosol] => D-Fructose 6-phosphate [cytosol] + Pyruvate [cytosol] | several | - | CLOINNGCF_964249795_11145 or (CLOINNGCF_964249795_00195 and CLOINNGCF_964249795_00200) or (CLOINNGCF_964249795_14060 and CLOINNGCF_964249795_14065) or (CLOINNGCF_964249795_04485 and CLOINNGCF_964249795_06350 and CLOINNGCF_964249795_16005) or (CLOINNGCF_964249795_06780 and CLOINNGCF_964249795_06785 and CLOINNGCF_964249795_11800) or (CLOINNGCF_964249795_07890 and CLOINNGCF_964249795_14675 and CLOINNGCF_964249795_18785 and CLOINNGCF_964249795_21410) or (CLOINNGCF_964249795_07990 and CLOINNGCF_964249795_11610 and CLOINNGCF_964249795_16260 and CLOINNGCF_964249795_16265) or (CLOINNGCF_964249795_13025 and CLOINNGCF_964249795_13030 and CLOINNGCF_964249795_13035 and CLOINNGCF_964249795_13045) | -
Glycine reversible transport via proton symport | Glycine [extracellular space] + H+ [extracellular space] => Glycine [cytosol] + H+ [cytosol] | several | - | CLOINNGCF_964249795_01315 | -
Guanine transport | Guanine [extracellular space] <=> Guanine [cytosol] | several | - | CLOINNGCF_964249795_17895 | -
Guanine reversible transport via proton symport | Guanine [extracellular space] + H+ [extracellular space] => Guanine [cytosol] + H+ [cytosol] | several | - | CLOINNGCF_964249795_01410 | -
H2O transport via diffusion | H2O [extracellular space] <=> H2O [cytosol] | several | - | none (spontaneous) | -
Hypoxanthine reversible transport via proton symport | H+ [extracellular space] + Hypoxanthine [extracellular space] => H+ [cytosol] + Hypoxanthine [cytosol] | several | - | CLOINNGCF_964249795_01410 | -
Potassium reversible transport  via proton symport | H+ [extracellular space] + Potassium [extracellular space] => H+ [cytosol] + Potassium [cytosol] | several | - | CLOINNGCF_964249795_10120 | -
Maltose transport in via proton symport | H+ [extracellular space] + Maltose [extracellular space] => H+ [cytosol] + Maltose [cytosol] | several | - | CLOINNGCF_964249795_08910 | -
D mannose transport in via proton symport | H+ [extracellular space] + D-Mannose [extracellular space] => H+ [cytosol] + D-Mannose [cytosol] | several | - | CLOINNGCF_964249795_08910 | -
Sodium proton antiporter  HNA is 11 | H+ [extracellular space] + Sodium [cytosol] => H+ [cytosol] + Sodium [extracellular space] | several | - | CLOINNGCF_964249795_04140 | -
Ammonia reversible transport | Ammonium [extracellular space] <=> Ammonium [cytosol] | several | - | CLOINNGCF_964249795_02510 | -
Heme transport | Protoheme [extracellular space] <=> Protoheme [cytosol] | several | - | CLOINNGCF_964249795_00425 | -
Pantothenate reversible transport via proton symport | H+ [extracellular space] + (R)-Pantothenate [extracellular space] => H+ [cytosol] + (R)-Pantothenate [cytosol] | several | - | - | -
Spermidine transport in via proton antiport | H+ [extracellular space] + Spermidine [cytosol] => H+ [cytosol] + Spermidine [extracellular space] | several | - | CLOINNGCF_964249795_08130 | -
Sucrose transport in via proton symport | H+ [extracellular space] + Sucrose [extracellular space] => H+ [cytosol] + Sucrose [cytosol] | several | - | CLOINNGCF_964249795_08910 | -
Thymine reversible transport via facilated diffusion | Thymine [extracellular space] <=> Thymine [cytosol] | several | - | CLOINNGCF_964249795_17895 | -
Uracil transport via facilated diffusion | Uracil [extracellular space] <=> Uracil [cytosol] | several | - | CLOINNGCF_964249795_17895 | -
D xylose reversible transport | D-Xylose [extracellular space] <=> D-Xylose [cytosol] | several | - | CLOINNGCF_964249795_03960 and CLOINNGCF_964249795_03965 and CLOINNGCF_964249795_07825 and CLOINNGCF_964249795_14790 | -
Boundary reactions, cytosol, both ways: D-Aspartate.
Boundary reactions, extracellular space, both ways: Octadecenoate (n-C18:1).

Subsystem: Transport, extracellular